Polyketide sugar unit biosynthesis in Thermincola potens (strain JR)
Subsystem of Path2Models BMID000000141708, a genome-scale metabolic model of Thermincola potens (strain JR). It holds 3 reactions and 5 genes.
The model assigns no subsystems; reactions are grouped by the KEGG pathway of their KEGG reaction, so a group may be only a fragment of its pathway. Arrows are two-way because the pipeline did not curate directions.

1. dTDP-4-amino-4,6-dideoxy-D-glucose:2-oxoglutarate aminotransferase, EC 2.6.1.33, 2.6.1.59
   dTDP-4-amino-4,6-dideoxy-D-glucose(1-) + 2-oxoglutarate ⇌ dTDP-4-dehydro-6-deoxy-alpha-D-glucose + L-glutamate  (intracellular)
   Genes: MetaCyc_GHIM_520_MONOMER

2. dTDPglucose 4,6-hydro-lyase, EC 4.2.1.46
   H2O + dTDP-4-dehydro-6-deoxy-alpha-D-glucose ⇌ dTDP-alpha-D-glucose  (intracellular)
   Genes: TherJR_0906 or MetaCyc_GHIM_931_MONOMER

3. dTTP:alpha-D-glucose-1-phosphate thymidylyltransferase, EC 2.7.7.24, 2.7.7.33
   H(+) + diphosphate(3-) + dTDP-alpha-D-glucose ⇌ H(+) + dTTP(3-) + alpha-D-glucose 1-phosphate(2-)  (intracellular)
   Genes: TherJR_0494 or MetaCyc_GHIM_519_MONOMER

Genes: TherJR_0906, MetaCyc_GHIM_931_MONOMER, TherJR_0494, MetaCyc_GHIM_519_MONOMER, MetaCyc_GHIM_520_MONOMER